The Consensus Genome-Scale Metabolic Model of Yeast (hongzhonglu/digital_cell_course): Inositol phosphate metabolism (part 1 of 2)
Organism: Saccharomyces cerevisiae S288C
118 reactions and 12 genes.

- 4-diphospho-1D-myo-inositol pentakisphosphate + H2O -> H+ + myo-inositol hexakisphosphate + phosphate in the cytoplasm. 4PP-IP5 depyrophosphorylation to IP6 (EC 2.7.4.21, 2.7.4.24, 3.6.1.52, 3.6.1.60), encoded by VIP1 [YLR410W] or DDP1 [YOR163W]. PMID 17412958. KEGG R05779; MetaNetX MNXR103044. model.S(601,56) curated (PR #222) | rxnDirection curated (PR #227)
- 5-diphospho-1D-myo-inositol pentakisphosphate + H2O -> H+ + myo-inositol hexakisphosphate + phosphate in the cytoplasm. 5-diphosphoinositol-1,2,3,4,6-pentakisphosphate diphosphohydrolase (EC 3.6.1.52, 3.6.1.60), encoded by DDP1 [YOR163W]. PMID 10419486. KEGG R05779; MetaNetX MNXR103044. model.S(601,65) curated (PR #222)
- 6-diphospho-1D-myo-inositol pentakisphosphate + H2O -> H+ + myo-inositol hexakisphosphate + phosphate in the cytoplasm. 6PP-IP5 depyrophosphorylation to IP6 (EC 2.7.4.21, 2.7.4.24, 3.6.1.52, 3.6.1.60), encoded by VIP1 [YLR410W] or DDP1 [YOR163W]. PMID 17412958. KEGG R05779; MetaNetX MNXR103044. model.S(601,75) curated (PR #222) | rxnDirection curated (PR #227)
- 5,6-bis(diphospho)-1D-myo-inositol tetrakisphosphate + 3 H2O -> 3 H+ + myo-inositol 1,3,4,5,6-pentakisphosphate + 3 phosphate in the cytoplasm. diphosphoinositol-1,3,4,6-tetrakisphosphate diphosphohydrolase (EC 3.6.1.52, 3.6.1.60), encoded by DDP1 [YOR163W]. PMID 10419486. model.S(601,314) curated (PR #222)
- D-glucose 6-phosphate -> 1D-myo-inositol 1-phosphate in the cytoplasm. myo-inositol-1-phosphate synthase (EC 5.5.1.4), encoded by INO1 [YJL153C]. MetaNetX MNXR101571.
- 1D-myo-inositol 1-phosphate + H2O -> myo-inositol + phosphate in the cytoplasm. myo-inositol 1-phosphatase (EC 3.1.3.25), encoded by INM2 [YDR287W] or INM1 [YHR046C]. PMID 10844654. KEGG R01185; MetaNetX MNXR101570.
- CDP-diacylglycerol (1-16:0, 2-16:1) + myo-inositol -> 2 H+ + CMP + 1-phosphatidyl-1D-myo-inositol (1-16:0, 2-16:1) in the endoplasmic reticulum membrane. PI synthase (1-16:0, 2-16:1), ER membrane (EC 2.7.8.11), encoded by PIS1 [YPR113W]. PMID 22345606. model.S(1281,1146) curated (PR #222)
- CDP-diacylglycerol (1-16:1, 2-16:1) + myo-inositol -> 2 H+ + CMP + 1-phosphatidyl-1D-myo-inositol (1-16:1, 2-16:1) in the endoplasmic reticulum membrane. PI synthase (1-16:1, 2-16:1), ER membrane (EC 2.7.8.11), encoded by PIS1 [YPR113W]. PMID 22345606. model.S(1281,1147) curated (PR #222)
- CDP-diacylglycerol (1-18:0, 2-16:1) + myo-inositol -> 2 H+ + CMP + 1-phosphatidyl-1D-myo-inositol (1-18:0, 2-16:1) in the endoplasmic reticulum membrane. PI synthase (1-18:0, 2-16:1), ER membrane (EC 2.7.8.11), encoded by PIS1 [YPR113W]. PMID 22345606. model.S(1281,1148) curated (PR #222)
- CDP-diacylglycerol (1-18:1, 2-16:1) + myo-inositol -> 2 H+ + CMP + 1-phosphatidyl-1D-myo-inositol (1-18:1, 2-16:1) in the endoplasmic reticulum membrane. PI synthase (1-18:1, 2-16:1), ER membrane (EC 2.7.8.11), encoded by PIS1 [YPR113W]. PMID 22345606. model.S(1281,1149) curated (PR #222)
- CDP-diacylglycerol (1-16:0, 2-18:1) + myo-inositol -> 2 H+ + CMP + 1-phosphatidyl-1D-myo-inositol (1-16:0, 2-18:1) in the endoplasmic reticulum membrane. PI synthase (1-16:0, 2-18:1), ER membrane (EC 2.7.8.11), encoded by PIS1 [YPR113W]. PMID 22345606. model.S(1281,1150) curated (PR #222)
- CDP-diacylglycerol (1-16:1, 2-18:1) + myo-inositol -> 2 H+ + CMP + 1-phosphatidyl-1D-myo-inositol (1-16:1, 2-18:1) in the endoplasmic reticulum membrane. PI synthase (1-16:1, 2-18:1), ER membrane (EC 2.7.8.11), encoded by PIS1 [YPR113W]. PMID 22345606. model.S(1281,1151) curated (PR #222)
- CDP-diacylglycerol (1-18:0, 2-18:1) + myo-inositol -> 2 H+ + CMP + 1-phosphatidyl-1D-myo-inositol (1-18:0, 2-18:1) in the endoplasmic reticulum membrane. PI synthase (1-18:0, 2-18:1), ER membrane (EC 2.7.8.11), encoded by PIS1 [YPR113W]. PMID 22345606. model.S(1281,1152) curated (PR #222)
- CDP-diacylglycerol (1-18:1, 2-18:1) + myo-inositol -> 2 H+ + CMP + 1-phosphatidyl-1D-myo-inositol (1-18:1, 2-18:1) in the endoplasmic reticulum membrane. PI synthase (1-18:1, 2-18:1), ER membrane (EC 2.7.8.11), encoded by PIS1 [YPR113W]. PMID 22345606. model.S(1281,1153) curated (PR #222)
- H2O + 1-phosphatidyl-1D-myo-inositol 3-phosphate (1-16:0, 2-16:1) -> 2 H+ + phosphate + 1-phosphatidyl-1D-myo-inositol (1-16:0, 2-16:1) in the endoplasmic reticulum membrane. PI 3-P phosphatase (1-16:0, 2-16:1), ER membrane (EC 3.1.3.-), encoded by SAC1 [YKL212W]. PMID 22345606. model.S(1281,1802) curated (PR #222)
- H2O + 1-phosphatidyl-1D-myo-inositol 3-phosphate (1-16:1, 2-16:1) -> 2 H+ + phosphate + 1-phosphatidyl-1D-myo-inositol (1-16:1, 2-16:1) in the endoplasmic reticulum membrane. PI 3-P phosphatase (1-16:1, 2-16:1), ER membrane (EC 3.1.3.-), encoded by SAC1 [YKL212W]. PMID 22345606. model.S(1281,1803) curated (PR #222)
- H2O + 1-phosphatidyl-1D-myo-inositol 3-phosphate (1-18:0, 2-16:1) -> 2 H+ + phosphate + 1-phosphatidyl-1D-myo-inositol (1-18:0, 2-16:1) in the endoplasmic reticulum membrane. PI 3-P phosphatase (1-18:0, 2-16:1), ER membrane (EC 3.1.3.-), encoded by SAC1 [YKL212W]. PMID 22345606. model.S(1281,1804) curated (PR #222)
- H2O + 1-phosphatidyl-1D-myo-inositol 3-phosphate (1-18:1, 2-16:1) -> 2 H+ + phosphate + 1-phosphatidyl-1D-myo-inositol (1-18:1, 2-16:1) in the endoplasmic reticulum membrane. PI 3-P phosphatase (1-18:1, 2-16:1), ER membrane (EC 3.1.3.-), encoded by SAC1 [YKL212W]. PMID 22345606. model.S(1281,1805) curated (PR #222)
- H2O + 1-phosphatidyl-1D-myo-inositol 3-phosphate (1-16:0, 2-18:1) -> 2 H+ + phosphate + 1-phosphatidyl-1D-myo-inositol (1-16:0, 2-18:1) in the endoplasmic reticulum membrane. PI 3-P phosphatase (1-16:0, 2-18:1), ER membrane (EC 3.1.3.-), encoded by SAC1 [YKL212W]. PMID 22345606. model.S(1281,1806) curated (PR #222)
- H2O + 1-phosphatidyl-1D-myo-inositol 3-phosphate (1-16:1, 2-18:1) -> 2 H+ + phosphate + 1-phosphatidyl-1D-myo-inositol (1-16:1, 2-18:1) in the endoplasmic reticulum membrane. PI 3-P phosphatase (1-16:1, 2-18:1), ER membrane (EC 3.1.3.-), encoded by SAC1 [YKL212W]. PMID 22345606. model.S(1281,1807) curated (PR #222)
- H2O + 1-phosphatidyl-1D-myo-inositol 3-phosphate (1-18:0, 2-18:1) -> 2 H+ + phosphate + 1-phosphatidyl-1D-myo-inositol (1-18:0, 2-18:1) in the endoplasmic reticulum membrane. PI 3-P phosphatase (1-18:0, 2-18:1), ER membrane (EC 3.1.3.-), encoded by SAC1 [YKL212W]. PMID 22345606. model.S(1281,1808) curated (PR #222)
- H2O + 1-phosphatidyl-1D-myo-inositol 3-phosphate (1-18:1, 2-18:1) -> 2 H+ + phosphate + 1-phosphatidyl-1D-myo-inositol (1-18:1, 2-18:1) in the endoplasmic reticulum membrane. PI 3-P phosphatase (1-18:1, 2-18:1), ER membrane (EC 3.1.3.-), encoded by SAC1 [YKL212W]. PMID 22345606. model.S(1281,1809) curated (PR #222)
- H2O + 1-phosphatidyl-1D-myo-inositol 3-phosphate (1-16:0, 2-16:1) -> phosphate + 2 H+ + 1-phosphatidyl-1D-myo-inositol (1-16:0, 2-16:1) in the Golgi membrane. PI 3-P phosphatase (1-16:0, 2-16:1), Golgi membrane (EC 3.1.3.-), encoded by SAC1 [YKL212W]. PMID 22345606. model.S(1640,1810) curated (PR #222)
- H2O + 1-phosphatidyl-1D-myo-inositol 3-phosphate (1-16:1, 2-16:1) -> phosphate + 2 H+ + 1-phosphatidyl-1D-myo-inositol (1-16:1, 2-16:1) in the Golgi membrane. PI 3-P phosphatase (1-16:1, 2-16:1), Golgi membrane (EC 3.1.3.-), encoded by SAC1 [YKL212W]. PMID 22345606. model.S(1640,1811) curated (PR #222)
- H2O + 1-phosphatidyl-1D-myo-inositol 3-phosphate (1-18:0, 2-16:1) -> phosphate + 2 H+ + 1-phosphatidyl-1D-myo-inositol (1-18:0, 2-16:1) in the Golgi membrane. PI 3-P phosphatase (1-18:0, 2-16:1), Golgi membrane (EC 3.1.3.-), encoded by SAC1 [YKL212W]. PMID 22345606. model.S(1640,1812) curated (PR #222)
- H2O + 1-phosphatidyl-1D-myo-inositol 3-phosphate (1-18:1, 2-16:1) -> phosphate + 2 H+ + 1-phosphatidyl-1D-myo-inositol (1-18:1, 2-16:1) in the Golgi membrane. PI 3-P phosphatase (1-18:1, 2-16:1), Golgi membrane (EC 3.1.3.-), encoded by SAC1 [YKL212W]. PMID 22345606. model.S(1640,1813) curated (PR #222)
- H2O + 1-phosphatidyl-1D-myo-inositol 3-phosphate (1-16:0, 2-18:1) -> phosphate + 2 H+ + 1-phosphatidyl-1D-myo-inositol (1-16:0, 2-18:1) in the Golgi membrane. PI 3-P phosphatase (1-16:0, 2-18:1), Golgi membrane (EC 3.1.3.-), encoded by SAC1 [YKL212W]. PMID 22345606. model.S(1640,1814) curated (PR #222)
- H2O + 1-phosphatidyl-1D-myo-inositol 3-phosphate (1-16:1, 2-18:1) -> phosphate + 2 H+ + 1-phosphatidyl-1D-myo-inositol (1-16:1, 2-18:1) in the Golgi membrane. PI 3-P phosphatase (1-16:1, 2-18:1), Golgi membrane (EC 3.1.3.-), encoded by SAC1 [YKL212W]. PMID 22345606. model.S(1640,1815) curated (PR #222)
- H2O + 1-phosphatidyl-1D-myo-inositol 3-phosphate (1-18:0, 2-18:1) -> phosphate + 2 H+ + 1-phosphatidyl-1D-myo-inositol (1-18:0, 2-18:1) in the Golgi membrane. PI 3-P phosphatase (1-18:0, 2-18:1), Golgi membrane (EC 3.1.3.-), encoded by SAC1 [YKL212W]. PMID 22345606. model.S(1640,1816) curated (PR #222)
- H2O + 1-phosphatidyl-1D-myo-inositol 3-phosphate (1-18:1, 2-18:1) -> phosphate + 2 H+ + 1-phosphatidyl-1D-myo-inositol (1-18:1, 2-18:1) in the Golgi membrane. PI 3-P phosphatase (1-18:1, 2-18:1), Golgi membrane (EC 3.1.3.-), encoded by SAC1 [YKL212W]. PMID 22345606. model.S(1640,1817) curated (PR #222)
- H2O + 1-phosphatidyl-1D-myo-inositol 4-phosphate (1-16:0, 2-16:1) -> phosphate + 2 H+ + 1-phosphatidyl-1D-myo-inositol (1-16:0, 2-16:1) in the Golgi membrane. PI 4-P phosphatase (1-16:0, 2-16:1), Golgi membrane (EC 3.1.3.-), encoded by SAC1 [YKL212W]. PMID 22345606. model.S(1640,1842) curated (PR #222)
- H2O + 1-phosphatidyl-1D-myo-inositol 4-phosphate (1-16:1, 2-16:1) -> phosphate + 2 H+ + 1-phosphatidyl-1D-myo-inositol (1-16:1, 2-16:1) in the Golgi membrane. PI 4-P phosphatase (1-16:1, 2-16:1), Golgi membrane (EC 3.1.3.-), encoded by SAC1 [YKL212W]. PMID 22345606. model.S(1640,1843) curated (PR #222)
- H2O + 1-phosphatidyl-1D-myo-inositol 4-phosphate (1-18:0, 2-16:1) -> phosphate + 2 H+ + 1-phosphatidyl-1D-myo-inositol (1-18:0, 2-16:1) in the Golgi membrane. PI 4-P phosphatase (1-18:0, 2-16:1), Golgi membrane (EC 3.1.3.-), encoded by SAC1 [YKL212W]. PMID 22345606. model.S(1640,1844) curated (PR #222)
- H2O + 1-phosphatidyl-1D-myo-inositol 4-phosphate (1-18:1, 2-16:1) -> phosphate + 2 H+ + 1-phosphatidyl-1D-myo-inositol (1-18:1, 2-16:1) in the Golgi membrane. PI 4-P phosphatase (1-18:1, 2-16:1), Golgi membrane (EC 3.1.3.-), encoded by SAC1 [YKL212W]. PMID 22345606. model.S(1640,1845) curated (PR #222)
- H2O + 1-phosphatidyl-1D-myo-inositol 4-phosphate (1-16:0, 2-18:1) -> phosphate + 2 H+ + 1-phosphatidyl-1D-myo-inositol (1-16:0, 2-18:1) in the Golgi membrane. PI 4-P phosphatase (1-16:0, 2-18:1), Golgi membrane (EC 3.1.3.-), encoded by SAC1 [YKL212W]. PMID 22345606. model.S(1640,1846) curated (PR #222)
- H2O + 1-phosphatidyl-1D-myo-inositol 4-phosphate (1-16:1, 2-18:1) -> phosphate + 2 H+ + 1-phosphatidyl-1D-myo-inositol (1-16:1, 2-18:1) in the Golgi membrane. PI 4-P phosphatase (1-16:1, 2-18:1), Golgi membrane (EC 3.1.3.-), encoded by SAC1 [YKL212W]. PMID 22345606. model.S(1640,1847) curated (PR #222)
- H2O + 1-phosphatidyl-1D-myo-inositol 4-phosphate (1-18:0, 2-18:1) -> phosphate + 2 H+ + 1-phosphatidyl-1D-myo-inositol (1-18:0, 2-18:1) in the Golgi membrane. PI 4-P phosphatase (1-18:0, 2-18:1), Golgi membrane (EC 3.1.3.-), encoded by SAC1 [YKL212W]. PMID 22345606. model.S(1640,1848) curated (PR #222)
- H2O + 1-phosphatidyl-1D-myo-inositol 4-phosphate (1-18:1, 2-18:1) -> phosphate + 2 H+ + 1-phosphatidyl-1D-myo-inositol (1-18:1, 2-18:1) in the Golgi membrane. PI 4-P phosphatase (1-18:1, 2-18:1), Golgi membrane (EC 3.1.3.-), encoded by SAC1 [YKL212W]. PMID 22345606. model.S(1640,1849) curated (PR #222)
- H2O + 1-phosphatidyl-1D-myo-inositol 3,5-bisphosphate (1-16:0, 2-16:1) -> 2 H+ + 1-phosphatidyl-1D-myo-inositol 3-phosphate (1-16:0, 2-16:1) + phosphate in the cell envelope. PI 3,5-P2 phosphatase (1-16:0, 2-16:1), cell envelope (EC 3.1.3.-, 3.1.3.36), encoded by INP52 [YNL106C] or INP53 [YOR109W]. PMID 22345606. model.S(600,1850) curated (PR #222)
- H2O + 1-phosphatidyl-1D-myo-inositol 3-phosphate (1-16:0, 2-16:1) -> 2 H+ + 1-phosphatidyl-1D-myo-inositol (1-16:0, 2-16:1) + phosphate in the cell envelope. PI 3-P phosphatase (1-16:0, 2-16:1), cell envelope (EC 3.1.3.-, 3.1.3.36), encoded by INP52 [YNL106C] or INP53 [YOR109W]. PMID 22345606. model.S(600,1786) curated (PR #222)
- H2O + 1-phosphatidyl-1D-myo-inositol 3,5-bisphosphate (1-16:1, 2-16:1) -> 2 H+ + phosphate + 1-phosphatidyl-1D-myo-inositol 3-phosphate (1-16:1, 2-16:1) in the cell envelope. PI 3,5-P2 phosphatase (1-16:1, 2-16:1), cell envelope (EC 3.1.3.-, 3.1.3.36), encoded by INP52 [YNL106C] or INP53 [YOR109W]. PMID 22345606. model.S(600,1851) curated (PR #222)
- H2O + 1-phosphatidyl-1D-myo-inositol 3-phosphate (1-16:1, 2-16:1) -> 2 H+ + 1-phosphatidyl-1D-myo-inositol (1-16:1, 2-16:1) + phosphate in the cell envelope. PI 3-P phosphatase (1-16:1, 2-16:1), cell envelope (EC 3.1.3.-, 3.1.3.36), encoded by INP52 [YNL106C] or INP53 [YOR109W]. PMID 22345606. model.S(600,1787) curated (PR #222)
- H2O + 1-phosphatidyl-1D-myo-inositol 3,5-bisphosphate (1-18:0, 2-16:1) -> 2 H+ + phosphate + 1-phosphatidyl-1D-myo-inositol 3-phosphate (1-18:0, 2-16:1) in the cell envelope. PI 3,5-P2 phosphatase (1-18:0, 2-16:1), cell envelope (EC 3.1.3.-, 3.1.3.36), encoded by INP52 [YNL106C] or INP53 [YOR109W]. PMID 22345606. model.S(600,1852) curated (PR #222)
- H2O + 1-phosphatidyl-1D-myo-inositol 3-phosphate (1-18:0, 2-16:1) -> 2 H+ + 1-phosphatidyl-1D-myo-inositol (1-18:0, 2-16:1) + phosphate in the cell envelope. PI 3-P phosphatase (1-18:0, 2-16:1), cell envelope (EC 3.1.3.-, 3.1.3.36), encoded by INP52 [YNL106C] or INP53 [YOR109W]. PMID 22345606. model.S(600,1788) curated (PR #222)
- H2O + 1-phosphatidyl-1D-myo-inositol 3,5-bisphosphate (1-18:1, 2-16:1) -> 2 H+ + phosphate + 1-phosphatidyl-1D-myo-inositol 3-phosphate (1-18:1, 2-16:1) in the cell envelope. PI 3,5-P2 phosphatase (1-18:1, 2-16:1), cell envelope (EC 3.1.3.-, 3.1.3.36), encoded by INP52 [YNL106C] or INP53 [YOR109W]. PMID 22345606. model.S(600,1853) curated (PR #222)
- H2O + 1-phosphatidyl-1D-myo-inositol 3-phosphate (1-18:1, 2-16:1) -> 2 H+ + 1-phosphatidyl-1D-myo-inositol (1-18:1, 2-16:1) + phosphate in the cell envelope. PI 3-P phosphatase (1-18:1, 2-16:1), cell envelope (EC 3.1.3.-, 3.1.3.36), encoded by INP52 [YNL106C] or INP53 [YOR109W]. PMID 22345606. model.S(600,1789) curated (PR #222)
- H2O + 1-phosphatidyl-1D-myo-inositol 3,5-bisphosphate (1-16:0, 2-18:1) -> 2 H+ + phosphate + 1-phosphatidyl-1D-myo-inositol 3-phosphate (1-16:0, 2-18:1) in the cell envelope. PI 3,5-P2 phosphatase (1-16:0, 2-18:1), cell envelope (EC 3.1.3.-, 3.1.3.36), encoded by INP52 [YNL106C] or INP53 [YOR109W]. PMID 22345606. model.S(600,1854) curated (PR #222)
- H2O + 1-phosphatidyl-1D-myo-inositol 3-phosphate (1-16:0, 2-18:1) -> 2 H+ + 1-phosphatidyl-1D-myo-inositol (1-16:0, 2-18:1) + phosphate in the cell envelope. PI 3-P phosphatase (1-16:0, 2-18:1), cell envelope (EC 3.1.3.-, 3.1.3.36), encoded by INP52 [YNL106C] or INP53 [YOR109W]. PMID 22345606. model.S(600,1790) curated (PR #222)
- H2O + 1-phosphatidyl-1D-myo-inositol 3,5-bisphosphate (1-16:1, 2-18:1) -> 2 H+ + phosphate + 1-phosphatidyl-1D-myo-inositol 3-phosphate (1-16:1, 2-18:1) in the cell envelope. PI 3,5-P2 phosphatase (1-16:1, 2-18:1), cell envelope (EC 3.1.3.-, 3.1.3.36), encoded by INP52 [YNL106C] or INP53 [YOR109W]. PMID 22345606. model.S(600,1855) curated (PR #222)
- H2O + 1-phosphatidyl-1D-myo-inositol 3-phosphate (1-16:1, 2-18:1) -> 2 H+ + 1-phosphatidyl-1D-myo-inositol (1-16:1, 2-18:1) + phosphate in the cell envelope. PI 3-P phosphatase (1-16:1, 2-18:1), cell envelope (EC 3.1.3.-, 3.1.3.36), encoded by INP52 [YNL106C] or INP53 [YOR109W]. PMID 22345606. model.S(600,1791) curated (PR #222)
- H2O + 1-phosphatidyl-1D-myo-inositol 3,5-bisphosphate (1-18:0, 2-18:1) -> 2 H+ + phosphate + 1-phosphatidyl-1D-myo-inositol 3-phosphate (1-18:0, 2-18:1) in the cell envelope. PI 3,5-P2 phosphatase (1-18:0, 2-18:1), cell envelope (EC 3.1.3.-, 3.1.3.36), encoded by INP52 [YNL106C] or INP53 [YOR109W]. PMID 22345606. model.S(600,1856) curated (PR #222)
- H2O + 1-phosphatidyl-1D-myo-inositol 3-phosphate (1-18:0, 2-18:1) -> 2 H+ + 1-phosphatidyl-1D-myo-inositol (1-18:0, 2-18:1) + phosphate in the cell envelope. PI 3-P phosphatase (1-18:0, 2-18:1), cell envelope (EC 3.1.3.-, 3.1.3.36), encoded by INP52 [YNL106C] or INP53 [YOR109W]. PMID 22345606. model.S(600,1792) curated (PR #222)
- H2O + 1-phosphatidyl-1D-myo-inositol 3,5-bisphosphate (1-18:1, 2-18:1) -> 2 H+ + phosphate + 1-phosphatidyl-1D-myo-inositol 3-phosphate (1-18:1, 2-18:1) in the cell envelope. PI 3,5-P2 phosphatase (1-18:1, 2-18:1), cell envelope (EC 3.1.3.-, 3.1.3.36), encoded by INP52 [YNL106C] or INP53 [YOR109W]. PMID 22345606. model.S(600,1857) curated (PR #222)
- H2O + 1-phosphatidyl-1D-myo-inositol 3-phosphate (1-18:1, 2-18:1) -> 2 H+ + 1-phosphatidyl-1D-myo-inositol (1-18:1, 2-18:1) + phosphate in the cell envelope. PI 3-P phosphatase (1-18:1, 2-18:1), cell envelope (EC 3.1.3.-, 3.1.3.36), encoded by INP52 [YNL106C] or INP53 [YOR109W]. PMID 22345606. model.S(600,1793) curated (PR #222)
- H2O + 1-phosphatidyl-1D-myo-inositol 3,5-bisphosphate (1-16:0, 2-16:1) -> 2 H+ + phosphate + 1-phosphatidyl-1D-myo-inositol 3-phosphate (1-16:0, 2-16:1) in the cytoplasm. PI 3,5-P2 phosphatase (1-16:0, 2-16:1), cytoplasm (EC 3.1.3.-, 3.1.3.36), encoded by INP52 [YNL106C] or INP53 [YOR109W]. PMID 22345606. model.S(601,1858) curated (PR #222)
- H2O + 1-phosphatidyl-1D-myo-inositol 3-phosphate (1-16:0, 2-16:1) -> 2 H+ + phosphate + 1-phosphatidyl-1D-myo-inositol (1-16:0, 2-16:1) in the cytoplasm. PI 3-P phosphatase (1-16:0, 2-16:1), cytoplasm (EC 3.1.3.-, 3.1.3.36, 3.1.3.64), encoded by YMR1 [YJR110W] or INP52 [YNL106C] or INP53 [YOR109W]. PMID 22345606. model.S(601,1794) curated (PR #222)
- H2O + 1-phosphatidyl-1D-myo-inositol 3,5-bisphosphate (1-16:1, 2-16:1) -> 2 H+ + phosphate + 1-phosphatidyl-1D-myo-inositol 3-phosphate (1-16:1, 2-16:1) in the cytoplasm. PI 3,5-P2 phosphatase (1-16:1, 2-16:1), cytoplasm (EC 3.1.3.-, 3.1.3.36), encoded by INP52 [YNL106C] or INP53 [YOR109W]. PMID 22345606. model.S(601,1859) curated (PR #222)
- H2O + 1-phosphatidyl-1D-myo-inositol 3-phosphate (1-16:1, 2-16:1) -> 2 H+ + phosphate + 1-phosphatidyl-1D-myo-inositol (1-16:1, 2-16:1) in the cytoplasm. PI 3-P phosphatase (1-16:1, 2-16:1), cytoplasm (EC 3.1.3.-, 3.1.3.36, 3.1.3.64), encoded by YMR1 [YJR110W] or INP52 [YNL106C] or INP53 [YOR109W]. PMID 22345606. model.S(601,1795) curated (PR #222)
- H2O + 1-phosphatidyl-1D-myo-inositol 3,5-bisphosphate (1-18:0, 2-16:1) -> 2 H+ + phosphate + 1-phosphatidyl-1D-myo-inositol 3-phosphate (1-18:0, 2-16:1) in the cytoplasm. PI 3,5-P2 phosphatase (1-18:0, 2-16:1), cytoplasm (EC 3.1.3.-, 3.1.3.36), encoded by INP52 [YNL106C] or INP53 [YOR109W]. PMID 22345606. model.S(601,1860) curated (PR #222)
- H2O + 1-phosphatidyl-1D-myo-inositol 3-phosphate (1-18:0, 2-16:1) -> 2 H+ + phosphate + 1-phosphatidyl-1D-myo-inositol (1-18:0, 2-16:1) in the cytoplasm. PI 3-P phosphatase (1-18:0, 2-16:1), cytoplasm (EC 3.1.3.-, 3.1.3.36, 3.1.3.64), encoded by YMR1 [YJR110W] or INP52 [YNL106C] or INP53 [YOR109W]. PMID 22345606. model.S(601,1796) curated (PR #222)
- H2O + 1-phosphatidyl-1D-myo-inositol 3,5-bisphosphate (1-18:1, 2-16:1) -> 2 H+ + phosphate + 1-phosphatidyl-1D-myo-inositol 3-phosphate (1-18:1, 2-16:1) in the cytoplasm. PI 3,5-P2 phosphatase (1-18:1, 2-16:1), cytoplasm (EC 3.1.3.-, 3.1.3.36), encoded by INP52 [YNL106C] or INP53 [YOR109W]. PMID 22345606. model.S(601,1861) curated (PR #222)
- H2O + 1-phosphatidyl-1D-myo-inositol 3-phosphate (1-18:1, 2-16:1) -> 2 H+ + phosphate + 1-phosphatidyl-1D-myo-inositol (1-18:1, 2-16:1) in the cytoplasm. PI 3-P phosphatase (1-18:1, 2-16:1), cytoplasm (EC 3.1.3.-, 3.1.3.36, 3.1.3.64), encoded by YMR1 [YJR110W] or INP52 [YNL106C] or INP53 [YOR109W]. PMID 22345606. model.S(601,1797) curated (PR #222)